reduced_model_S40 (LewisLabUCSD/iCHO3K): TRANSPORT, GOLGI APPARATUS
Organism: an organism or community that the file does not name
55 reactions and 39 genes.

reaction | equation | compartment | EC | gene rule | PMID
acgagbside hs intracellular transport | alpha galnac globoside [cytosol] <-> alpha galnac globoside [Golgi apparatus] | several | - | - | -
N-acetyl-glucosamine golgi transport | n-acetyl-d-glucosamine [Golgi apparatus] <-> n-acetyl-d-glucosamine [cytosol] | several | - | Abcc1 | -
acetate transport, Golgi apparatus | acetate [cytosol] <-> acetate [Golgi apparatus] | several | - | Slc16a13 | -
CDP-ribitol transport | cdp-ribitol [cytosol] -> cdp-ribitol [Golgi apparatus] | several | - | Slc38a2 or Slc7a2 or Slc6a14 or Slc7a1 or Slc38a1 or Slc38a4 or Slc7a3 or (Slc6a19 and Cltrn) or (Slc6a19 and Ace2) | -
CDP intracellular transport | cdp c9h12n3o11p2 [cytosol] <-> CDP [Golgi apparatus] | several | - | Slc38a5 or Slc38a3 | -
ceramide transport protein | n-acylsphingosine [cytosol] <-> n-acylsphingosine [Golgi apparatus] | several | - | Cert1 | -
Alkaline Ceramidase 2 (Acer2) Or Alkaline Ceramidase 3 (Acer3) | h2o + n-acylsphingosine -> r total + sphingosine | Golgi apparatus | - | Acer2 or Acer3 | -
Fatty Acid Intracellular Transport | rtotal c [cytosol] <-> r total [Golgi apparatus] | several | - | - | -
Sphingosine Intracellular Transport | sphingosine cytosol [cytosol] <-> sphingosine [Golgi apparatus] | several | - | - | -
ceramide transport protein | d-glucosyl-n-acylsphingosine [cytosol] <-> d-glucosyl-n-acylsphingosine [Golgi apparatus] | several | - | Cert1 | -
CMP-Sia Golgi transport via CMP antiport | cmp c9h12n3o8p [Golgi apparatus] + cmp-n-acetylneuraminate [cytosol] <-> cmp-n-acetylneuraminate [Golgi apparatus] + cmp c9h12n3o8p [cytosol] | several | - | Slc35a1 | -
CO2 Golgi transport | co2 [cytosol] <-> co2 [Golgi apparatus] | several | - | - | -
CoA transport in Golgi via diffusion | CoA [cytosol] <-> CoA [Golgi apparatus] | several | - | - | -
digalsgalside hs intracellular transport | digalactosylceramidesulfate [cytosol] <-> digalactosylceramidesulfate [Golgi apparatus] | several | - | - | -
digalside hs intracellular transport | digalactosylceramide [cytosol] <-> digalactosylceramide [Golgi apparatus] | several | - | - | -
F1alpha transport (from golgi to lysosome) | f1alpha [Golgi apparatus] <-> f1alpha [lysosome] | several | - | - | -
blood group intracellular transport | iv3-a-neuac,iii3-a-fuc-nlc4cer [Golgi apparatus] <-> iv3-a-neuac,iii3-a-fuc-nlc4cer [cytosol] | several | - | - | -
blood group intracellular transport | iv3-a-neu5ac,iii4-a-fuc-lc4cer [Golgi apparatus] <-> iv3-a-neu5ac,iii4-a-fuc-lc4cer [cytosol] | several | - | - | -
blood group intracellular transport | (gal)4 (glc)1 (glcnac)3 (lfuc)3 (cer)1 (13 - 14) [Golgi apparatus] <-> (gal)4 (glc)1 (glcnac)3 (lfuc)3 (cer)1 (13 - 14) [cytosol] | several | - | - | -
galacglcgalgbside hs intracellular transport | gal-glcnac-gal globoside [cytosol] <-> gal-glcnac-gal globoside [Golgi apparatus] | several | - | - | -
GDPFuc Golgi transport via GMP antiport | gdp-l-fucose [cytosol] + gmp c10h12n5o8p [Golgi apparatus] <-> gdp-l-fucose [Golgi apparatus] + gmp c10h12n5o8p [cytosol] | several | - | Slc35c1 | -
GDP cytosol - golgi transport | gdp c10h12n5o11p2 [cytosol] <-> gdp c10h12n5o11p2 [Golgi apparatus] | several | - | - | -
glucose transport, Golgi apparatus | d-glucose [cytosol] <-> d-glucose [Golgi apparatus] | several | - | Slc2a1 or Slc50a1 | -
gt1a hs intracellular transport | gt1a [cytosol] <-> gt1a [Golgi apparatus] | several | - | - | -
H2O transport, Golgi apparatus | h2o [cytosol] <-> h2o [Golgi apparatus] | several | - | - | -
HMR_6578 | atp c10h12n5o13p3 [Golgi apparatus] <-> atp c10h12n5o13p3 [cytosol] | several | - | Arcn1 or Cope or Copa or Copb1 or Copg2 or Copg1 or Copb2 | -
HMR_7743 | H+ [cytosol] + gdp c10h12n5o11p2 [cytosol] <-> H+ [Golgi apparatus] + gdp c10h12n5o11p2 [Golgi apparatus] | several | - | Kpna6 or Xpo7 or Xpo6 | -
oagd3 hs intracellular transport | 9-o-acetylated gd3 [cytosol] <-> 9-o-acetylated gd3 [Golgi apparatus] | several | - | - | -
oagt3 hs intracellular transport | 9-o-acetylated gt3 [cytosol] <-> 9-o-acetylated gt3 [Golgi apparatus] | several | - | - | -
3'-Phosphoadenylyl sufate Golgi transport | 3'-phosphoadenosine 5'-phosphosulfate; (2r,3s,4r,5r)-5-(6-amino-9h-purin-9-yl)-4-hydroxy-2-({[(sulfonatooxy)phosphinato]oxy}methyl)oxolan-3-yl phosphate [cytosol] <-> 3'-phosphoadenosine 5'-phosphosulfate; (2r,3s,4r,5r)-5-(6-amino-9h-purin-9-yl)-4-hydroxy-2-({[(sulfonatooxy)phosphinato]oxy}methyl)oxolan-3-yl phosphate [Golgi apparatus] | several | - | Slc35b2 | -
adenosine 3',5'-bisphosphate Golgi transport | adenosine 3',5'-bismonophosphate [Golgi apparatus] -> adenosine 3',5'-bismonophosphate [cytosol] | several | - | - | -
phosphatidylcholine scramblase | phosphatidylcholine [cytosol] <-> phosphatidylcholine [Golgi apparatus] | several | - | - | -
phosphate transport, Golgi apparatus | phosphate [Golgi apparatus] -> phosphate [cytosol] | several | - | - | -
sphingomyelin intracellular transport | sphingomyelin betaine [cytosol] <-> sphingomyelin betaine [Golgi apparatus] | several | - | - | -
SameRxns108 | 1-phosphatidyl-1d-myo-inositol(1-) [Golgi apparatus] <-> 1-phosphatidyl-1d-myo-inositol(1-) [cytosol] | several | - | - | -
SameRxns109 | phosphatidylinositol 4,5-bisphosphate [Golgi apparatus] <-> phosphatidylinositol 4,5-bisphosphate [cytosol] | several | - | - | -
SameRxns148 | trihexosyl ceramide [cytosol] <-> trihexosyl ceramide [Golgi apparatus] | several | - | - | -
SameRxns149 | gd3 [cytosol] <-> gd3 [Golgi apparatus] | several | - | - | -
SameRxns150 | gt3 [cytosol] <-> gt3 [Golgi apparatus] | several | - | - | -
SameRxns165 | atp c10h12n5o13p3 [Golgi apparatus] <-> atp c10h12n5o13p3 [extracellular space] | several | - | - | -
Ser/Thr transport (from golgi to lysosome) | protein-linked serine or threonine residue (o-glycosylation site) [Golgi apparatus] <-> protein-linked serine or threonine residue (o-glycosylation site) [lysosome] | several | - | - | -
Xyl-L-Ser (protein) transport from endoplasmic reticulum to Golgi apparatus | xyl-l-ser (protein) [endoplasmic reticulum] -> xyl-l-ser (protein) [Golgi apparatus] | several | - | - | -
Phytoceramide Transport, Golgi Apparatus | phytoceramide [cytosol] -> phytoceramide [Golgi apparatus] | several | - | Cert1 | -
Phytosphingosine Transport, from Golgi to Cytosol (Flippase?) | phytosphingosine [Golgi apparatus] -> phytosphingosine [cytosol] | several | - | - | -
Sphinganine Intracellular Transport | sphinganine c18h40no2 [cytosol] <-> sphinganine [Golgi apparatus] | several | - | - | -
Dihydroceramide Transport, Golgi Apparatus | dihydroceramide [cytosol] -> dihydroceramide [Golgi apparatus] | several | - | - | -
HMR 7182 | (gal)1 (galnac)1 (glcnac)1 (ser/thr)1 [Golgi apparatus] -> (gal)1 (galnac)1 (glcnac)1 (ser/thr)1 [extracellular space] | several | - | - | -
Diacylglycerol Golgi Export | Diacylglycerol [Golgi apparatus] -> Diacylglycerol [cytosol] | several | - | - | -
cholesterol efflux (ATP depedent), golgi | atp c10h12n5o13p3 [cytosol] + h2o [cytosol] + chsterol c [Golgi apparatus] -> H+ [cytosol] + phosphate [cytosol] + adp c10h12n5o10p2 [cytosol] + chsterol c [cytosol] | several | - | Abca1 | -
HMR 1916 | chsterol c [cytosol] <-> chsterol c [Golgi apparatus] | several | - | Npc1 or Npc2 | -
UDP-Gal Golgi transport via CMP antiport | udpgalactose [cytosol] + ump c9h11n2o9p [Golgi apparatus] <-> ump c9h11n2o9p [cytosol] + udpgalactose [Golgi apparatus] | several | - | Slc35a2 | -
UDPGlcA Golgi transport via UMP antiport | ump c9h11n2o9p [cytosol] + udp-d-glucuronate [Golgi apparatus] <-> udp-d-glucuronate [cytosol] + ump c9h11n2o9p [Golgi apparatus] | several | - | - | -
UDP-Xyl Golgi transport via CMP antiport | udp-d-xylose [cytosol] + ump c9h11n2o9p [Golgi apparatus] <-> ump c9h11n2o9p [cytosol] + udp-d-xylose [Golgi apparatus] | several | - | Slc35b4 | -
UDP-GalNAc Golgi transport via CMP antiport | udp-n-acetyl-d-galactosamine [cytosol] + ump c9h11n2o9p [Golgi apparatus] <-> ump c9h11n2o9p [cytosol] + udp-n-acetyl-d-galactosamine [Golgi apparatus] | several | - | Slc35a2 | -
UDP-GlcNAc Golgi transport via CMP antiport | udp-n-acetyl-d-glucosamine [cytosol] + ump c9h11n2o9p [Golgi apparatus] <-> ump c9h11n2o9p [cytosol] + udp-n-acetyl-d-glucosamine [Golgi apparatus] | several | - | Slc35a3 or Slc35b4 or Slc35d2 | -

Genes: Abcc1, Slc16a13, Slc38a2, Slc7a2, Slc6a14, Slc7a1, Slc38a1, Slc38a4, Slc7a3, Slc6a19, Cltrn, Ace2, Slc38a5, Slc38a3, Cert1, Abca1, Slc35a1, Slc35c1, Slc2a1, Slc50a1, Npc1, Npc2, Arcn1, Cope, Copa, Copb1, Copg2, Copg1, Copb2, Kpna6, Xpo7, Xpo6, Slc35b2, Slc35a2, Slc35b4, Slc35a3, Slc35d2, Acer2, Acer3